One subsystem of Campylobacter_jejuni_subsp._jejuni_CF93-6_SEED_model (yw595/SEED), a genome-scale metabolic model of Campylobacter jejuni subsp. jejuni: 4 reactions and 3 genes.

- Phosphate + Acetyl-CoA + H+ <-> CoA + Acetylphosphate in the cytosol. Acetyl-CoA:orthophosphate acetyltransferase (EC 2.3.1.8), encoded by peg.191.
- ATP + dGMP <-> ADP + dGDP in the cytosol. ATP:(d)GMP phosphotransferase (EC 2.7.4.8), encoded by peg.41.
- ATP + GMP <-> ADP + GDP in the cytosol. ATP:(d)GMP phosphotransferase (EC 2.7.4.8), encoded by peg.41.
- Glyceraldehyde3-phosphate <-> Glycerone-phosphate in the cytosol. D-Glyceraldehyde-3-phosphate ketol-isomerase (EC 5.3.1.1), encoded by peg.372.

Genes: peg.191, peg.41, peg.372

Subsystem: MLST